AGORA2 Staphylococcus aureus M0326: Heme synthesis
Organism: Staphylococcus aureus M0326
10 reactions and 10 genes.

1. glutamate-1-semialdehyde aminotransferase (G1SAT), EC 5.4.3.8
   L-Glutamate 1-semialdehyde ⇌ 5-Amino-4-oxopentanoate  (cytosol)
   Genes: SYE_RS10070 or SYE_RS11205

2. Porphobilinogen Synthase (PPBNGS), EC 4.2.1.24
   2 5-Amino-4-oxopentanoate → 2 H2O + H+ + Porphobilinogen  (cytosol)
   Genes: SYE_RS10075

3. Hydroxymethylbilane Synthase (HMBS), EC 2.5.1.61, 4.3.1.8
   H2O + 4 Porphobilinogen → Hydroxymethylbilane + 4 Ammonium  (cytosol)
   Genes: SYE_RS10085

4. Uroporphyrinogen-Iii Synthase (UPP3S), EC 4.2.1.75
   Hydroxymethylbilane → H2O + Uroporphyrinogen III  (cytosol)
   Genes: SYE_RS10080

5. Uroporphyrinogen Decarboxylase (Uroporphyrinogen Iii) (UPPDC1), EC 4.1.1.37
   4 H+ + Uroporphyrinogen III → 4 CO2 + Coproporphyrinogen III  (cytosol)
   Genes: SYE_RS10905

6. Coproporphyrinogen Oxidase (O2 Required) (CPPPGO), EC 1.3.3.3
   Coproporphyrinogen III + 2 H+ + O2 → 2 CO2 + 2 H2O + Protoporphyrinogen IX  (cytosol)
   Genes: SYE_RS09705

7. protoporphyrin hydrolase (PPPH), EC 1.3.3.4
   3 O2 + 2 Protoporphyrinogen IX → 6 H2O + 2 Protoporphyrin  (cytosol)
   Genes: SYE_RS10895

8. Ferrochelatase, Cytosol (FCLTc)
   Fe2+ + Protoporphyrin → 2 H+ + Protoheme  (cytosol)
   Genes: SYE_RS10900

9. Heme O synthase (HEMEOS), EC 2.5.1.-
   Farnesyl diphosphate + H2O + Protoheme → Heme O + Diphosphate  (cytosol)
   Genes: SYE_RS07135

10. uroporphyrinogen decarboxylase (uroporphyrinogen I) (UPPDC2b), EC 4.1.1.37
   UroporphyrinogenI + 4 H+ → 4 CO2 + Coproporphyrinogen I  (cytosol)
   Genes: SYE_RS10905